# Fatty Acid Biosynthesis (SMP0450163)

Organism: Salmonella enterica subsp. enterica serovar Dublin str. CT02021853
Category: Metabolite Pathway / Metabolic
Propagated by homology from SMP0000919

## Description
The fatty acid biosynthesis starts from acetyl-CoA reacting either with a holo-[acp] through a 3-oxoacyl-[acp] synthase 3 resulting in an acetyl-[acp] or react with hydrogen carbonate through an ATP driven acetyl-CoA carboxylase resulting in a malonyl-CoA. Malonyl-CoA reacts with a holo-acp] through a malonyl-CoA-ACP transacylase resulting in a malonyl-[acp]. This compound can react with a KASI protein resulting in an acetyl-[acp]. A malonyl-[acp] can also react with an acetyl-[acp] through KASI and KASII or with acetyl-CoA through a beta-ketoacyl-ACP synthase to produce an acetoacetyl-[acp]. An acetoacetyl-[acp] is also known as a 3-oxoacyl-[acp]. A 3-oxoacyl-[acp] is reduced through a NDPH mediated 3-oxoacyl-[acp] reductase resulting in a (3R)-3-hydroxyacyl-[acp] (R3 hydroxydecanoyl-[acp]) which can either join the fatty acid metabolism, be dehydrated by an 3R-hydroxymyristoyl-[acp] dehydratase to produce a trans-2-enoyl-[acp] or be dehydrated by a hydroxydecanoyl-[acp] to produce a trans-delta2 decenoyl-[acp]. Trans-2-enoyl-[acp] is reduced by a NADH driven enoyl-[acp] reductase resulting in a 2,3,4-saturated fatty acyl-[acp]. This product then reacts with malonyl-[acp] through KASI and KASII resulting in a holo-acyl carrier protein and a 3- oxoacyl-[acp]. Trans-delta2 decenoyl-[acp] reacts with a 3-hydroxydecanoyl-[acp] dehydrase producing a cis-delta 3-decenoyl-ACP. This product then reacts with KASI to produce a 3-oxo-cis-delta5-dodecenoyl-[acp], which in turn is reduced by a NADPH driven 3-oxoacyl-[acp] resulting in a 3R-hydroxy cis delta5-dodecenoyl-acp. This product is dehydrated by a (3R)-hydroxymyristoyl-[acp] dehydratase resulting in a trans-delta 3- cis-delta 5-dodecenoyl-[acp] which in turn is reduced by a NADH driven enoyl-[acp] reductase resulting in a cis-delta5-dodecenoyl-acp which becomes a metabolite of fatty acid metabolism